One subsystem of Clostridium difficile 630 (csbl/Jenior_CdifficileGENRE_2021), a genome-scale metabolic model of Clostridioides difficile 630: 8 reactions and 6 genes.
The model file names no subsystems; reactions are grouped by the subsystem or pathway that their identifiers have in BiGG, VMH, KEGG or MetaCyc, so a group may be only a fragment of its pathway.

1. N-Acetylneuraminate pyruvate-lyase (N-acetyl-D-mannosamine-forming), EC 2.7.1.59, 4.1.3.3, 4.2.1.66
   Neu5Ac -> Pyruvate + N-Acetyl-D-mannosamine  (cytosol)
   Genes: 272563.8.peg.2355 or 272563.8.peg.2355

2. N-acetyl-D-mannosamine N-acetylmannosaminohydrolase, EC 3.2.1.-, 5.1.3.14
   UDP + N-Acetyl-D-mannosamine -> H2O + UDP-N-acetyl-D-mannosamine  (cytosol)

3. UDP-N-acetyl-D-glucosamine 2-epimerase, EC 5.1.3.14
   UDP-N-acetyl-D-mannosamine -> UDP-N-acetylglucosamine  (cytosol)
   Genes: 272563.8.peg.1085

4. Phosphoenolpyruvate:UDP-N-acetyl-D-glucosamine 1-carboxyvinyl-transferase, EC 2.5.1.7
   UDP-N-acetylglucosamine + Phosphoenolpyruvate -> Phosphate + UDP-N-acetylglucosamine enolpyruvate  (cytosol)
   Genes: 272563.8.peg.139

5. UDP-N-acetylmuramate:NADP+ oxidoreductase, EC 1.1.1.158, 1.3.1.98
   NADPH + H+ + UDP-N-acetylglucosamine enolpyruvate -> NADP + UDP-MurNAc  (cytosol)
   Genes: 272563.8.peg.3565

6. UTP:N-acetyl-alpha-D-glucosamine-1-phosphate uridylyltransferase, EC 2.7.7.23
   PPi + UDP-N-acetylglucosamine -> UTP + N-Acetyl-D-glucosamine1-phosphate  (cytosol)

7. N-Acetyl-D-glucosamine 1-phosphate 1,6-phosphomutase, EC 5.4.2.3
   N-Acetyl-D-glucosamine 6-phosphate <-> N-Acetyl-D-glucosamine1-phosphate  (cytosol)
   Genes: 272563.8.peg.1282

8. N-Acetyl-D-glucosamine-6-phosphate amidohydrolase, EC 3.5.1.25
   Acetate + D-Glucosamine phosphate -> H2O + N-Acetyl-D-glucosamine 6-phosphate  (cytosol)
   Genes: 272563.8.peg.1061

Genes: 272563.8.peg.2355, 272563.8.peg.1282, 272563.8.peg.1085, 272563.8.peg.3565, 272563.8.peg.139, 272563.8.peg.1061

Subsystem: Amino sugar and nucleotide sugar metabolism